Cardiolipin Biosynthesis CL(14:0/15:0/18:2(9Z,11Z)/i-21:0) (SMP0273830)

Organism: Mus musculus
Category: Metabolite Pathway / Metabolic

Description:
Cardiolipin (CL) is an important component of the inner mitochondrial membrane where it constitutes about 20% of the total lipid composition. It is essential for the optimal function of numerous enzymes that are involved in mitochondrial energy metabolism (Wikipedia). Cardiolipin biosynthesis occurs mainly in the mitochondria, but there also exists an alternative synthesis route for CDP-diacylglycerol that takes place in the endoplasmic reticulum. This second route may supplement this pathway. All membrane-localized enzymes are coloured dark green in the image. First, dihydroxyacetone phosphate (or glycerone phosphate) from glycolysis is used by the cytosolic enzyme glycerol-3-phosphate dehydrogenase [NAD(+)] to synthesize sn-glycerol 3-phosphate. Second, the mitochondrial outer membrane enzyme glycerol-3-phosphate acyltransferase esterifies an acyl-group to the sn-1 position of sn-glycerol 3-phosphate to form 1-acyl-sn-glycerol 3-phosphate (lysophosphatidic acid or LPA). Third, the enzyme 1-acyl-sn-glycerol-3-phosphate acyltransferase converts LPA into phosphatidic acid (PA or 1,2-diacyl-sn-glycerol 3-phosphate) by esterifying an acyl-group to the sn-2 position of the glycerol backbone. PA is then transferred to the inner mitochondrial membrane to continue cardiolipin synthesis. Fourth, magnesium-dependent phosphatidate cytidylyltransferase catalyzes the conversion of PA into CDP-diacylglycerol. Fifth, CDP-diacylglycerol--glycerol-3-phosphate 3-phosphatidyltransferase synthesizes phosphatidylglycerophosphate (PGP). Sixth, phosphatidylglycerophosphatase and protein-tyrosine phosphatase dephosphorylates PGP to form phosphatidylglycerol (PG). Last, cardiolipin synthase catalyzes the synthesis of cardiolipin by transferring a phosphatidyl group from a second CDP-diacylglycerol to PG. It requires a divalent metal cation cofactor.

Reactions among these elements:
1. Dihydroxyacetone phosphate + NADH => Glycerol 3-phosphate + NAD; enzyme: Glycerol-3-phosphate dehydrogenase [NAD(+)], cytoplasmic (Gpd1)
2. CDP-DG(14:0/15:0) + Glycerol 3-phosphate => PGP(14:0/15:0) + Cytidine monophosphate; enzyme: CDP-diacylglycerol--glycerol-3-phosphate 3-phosphatidyltransferase, mitochondrial
3. Tetradecanoyl-CoA  + Glycerol 3-phosphate => Coenzyme A + LysoPA(14:0/0:0); enzyme: Glycerol-3-phosphate acyltransferase (Gpam), glycerol-3-phosphate acyltransferase
4. LysoPA(14:0/0:0) + Pentadecanoyl-CoA => Coenzyme A + PA(14:0/15:0); enzyme: 1-Acyl-sn-glycerol-3-phosphate acyltransferase epsilon

Proteins:
Glycerol-3-phosphate dehydrogenase [NAD(+)], cytoplasmic (Gpd1, P13707); Glycerol-3-phosphate dehydrogenase [NAD(+)], cytoplasmic (Gpd1, Q5DTS5); 1-Acyl-sn-glycerol-3-phosphate acyltransferase epsilon (Agpat5, Q9D1E8); 1-acyl-sn-glycerol-3-phosphate acyltransferase epsilon (Agpat5, Q8CGN6); Phosphatidate cytidylyltransferase 2 (Cds2, Q99L43); Phosphatidate cytidylyltransferase 2 (Cds2, Q6NSU1); CDP-diacylglycerol--glycerol-3-phosphate 3-phosphatidyltransferase, mitochondrial (Pgs1, Q8BHF7); CDP-diacylglycerol--glycerol-3-phosphate 3-phosphatidyltransferase, mitochondrial (Pgs1, Q8R4R7); Phosphatidylglycerophosphatase and protein-tyrosine phosphatase 1 (Ptpmt1, Q66GT5); Phosphatidylglycerophosphatase and protein-tyrosine phosphatase 1 (Ptpmt1, Q9D622); Glycerol-3-phosphate acyltransferase; Cardiolipin synthase

Genes in the diagram:
Gpam, Crls1

Metabolites:
CDP-DG(14:0/15:0); CDP-DG(18:2(9Z,11Z)/i-21:0); Coenzyme A; Cytidine monophosphate; Cytidine triphosphate; Dihydroxyacetone phosphate; Glycerol 3-phosphate; Hydrogen Ion; LysoPA(14:0/0:0); NAD; NADH; PA(14:0/15:0); Pentadecanoyl-CoA; PG(16:0/16:0); PGP(14:0/15:0); Phosphate; Pyrophosphate; Tetradecanoyl-CoA ; Water

References:
PMID 3027100, PMID 3755721, PMID 3015943, PMID 1721057, PMID 16682971, PMID 16141072